One subsystem of TequiWA (maureencarey/paradigm), a genome-scale metabolic model of an organism or community that the file does not name: 6 reactions and 1 gene.
The model file names no subsystems; reactions are grouped by the subsystem or pathway that their identifiers have in BiGG, VMH, KEGG or MetaCyc, so a group may be only a fragment of its pathway.

reaction | equation | compartment | EC | gene rule | PMID
Fatty acyl CoA synthase  n C80CoA   lumped reaction | Acetyl-CoA + 9 H+ + 3 Malonyl CoA C24H33N7O19P3S + 6 NADPH → 3 CO2 + 3 CoA + 3 H2O + 6 NADP+ + Octanoyl-CoA (n-C8:0CoA) | cytosol | 2.3.1.86 | BEWA_034320-t26_1-p1 | -
Fatty acyl CoA synthase  n C100CoA | 3 H+ + Malonyl CoA C24H33N7O19P3S + 2 NADPH + Octanoyl-CoA (n-C8:0CoA) → CO2 + CoA + Decanoyl-CoA (n-C10:0CoA) + H2O + 2 NADP+ | cytosol | 2.3.1.86 | BEWA_034320-t26_1-p1 | -
Fatty acyl CoA synthase  n C120CoA | Decanoyl-CoA (n-C10:0CoA) + 3 H+ + Malonyl CoA C24H33N7O19P3S + 2 NADPH → CO2 + CoA + Dodecanoyl-CoA (n-C12:0CoA) + H2O + 2 NADP+ | cytosol | 2.3.1.86 | BEWA_034320-t26_1-p1 | -
Fatty acyl CoA synthase  n C140CoA | Dodecanoyl-CoA (n-C12:0CoA) + 3 H+ + Malonyl CoA C24H33N7O19P3S + 2 NADPH → CO2 + CoA + H2O + 2 NADP+ + Tetradecanoyl-CoA (n-C14:0CoA) | cytosol | 2.3.1.86 | BEWA_034320-t26_1-p1 | -
Fatty acyl CoA synthase  n C160CoA | 3 H+ + Malonyl CoA C24H33N7O19P3S + 2 NADPH + Tetradecanoyl-CoA (n-C14:0CoA) → CO2 + CoA + H2O + 2 NADP+ + Palmitoyl-CoA (n-C16:0CoA) | cytosol | 2.3.1.86 | BEWA_034320-t26_1-p1 | -
Fatty acyl CoA synthase  n C180CoA | 3 H+ + Malonyl CoA C24H33N7O19P3S + 2 NADPH + Palmitoyl-CoA (n-C16:0CoA) → CO2 + CoA + H2O + 2 NADP+ + Stearoyl-CoA (n-C18:0CoA) | cytosol | 2.3.1.86 | BEWA_034320-t26_1-p1 | -

Subsystem: Fatty acid elongation